CoA synthesis in Helicobacter pylori Hp P 25d
Subsystem of AGORA2 Helicobacter pylori Hp P 25d, a genome-scale metabolic model of Helicobacter pylori Hp P 25d, version 2.01. It holds 11 reactions and 10 genes.
Reactions are grouped by the subsystem they have in other AGORA2 strains.

reaction | equation | compartment | EC | gene rule | PMID
acyl-carrier protein synthase | apoprotein + CoA => acyl carrier protein + H+ + adenosine 3,5-bismonophosphate(4-) | cytoplasm | 2.7.8.7 | AYS40_RS05810 | -
3-methyl-2-oxobutanoate hydroxymethyltransferase | 3-methyl-2-oxobutanoate + H2O + 5,10-Methylenetetrahydrofolate => 2-Dehydropantoate + 5,6,7,8-Tetrahydrofolate | cytoplasm | 2.1.2.11 | 992112.3.1504.peg | -
2 dehydropantoate 2 reductase | 2-Dehydropantoate + H+ + NADPH <=> NADP+ + (R)-Pantoate | cytoplasm | 1.1.1.169 | AYS40_RS07465 or WP_001207559.1 | -
pantothenate synthase | beta-alanine + ATP + (R)-Pantoate => AMP + H+ + (R)-Pantothenate + Diphosphate | cytoplasm | 6.3.2.1 | 992112.3.225.peg | -
Pantothenate Kinase | ATP + (R)-Pantothenate => D-4-Phosphopantothenate + ADP + H+ | cytoplasm | 2.7.1.33 | 992112.3.1257_9.peg | -
Phosphopantothenate-Cysteine Ligase | D-4-Phosphopantothenate + ATP + L-cysteine => N-((R)-4-Phosphopantothenoyl)-L-cysteine + AMP + H+ + Diphosphate | cytoplasm | 6.3.2.-, 6.3.2.5 | AYS40_RS05980 | -
Phosphopantothenoylcysteine Decarboxylase | N-((R)-4-Phosphopantothenoyl)-L-cysteine + H+ => CO2 + Pantetheine 4-phosphate | cytoplasm | 4.1.1.36 | 992112.3.1238.peg | -
Phosphopantetheine Adenylyltransferase (Ec 2.7.7.3) | ATP + H+ + Pantetheine 4-phosphate => Dephospho-CoA + Diphosphate | cytoplasm | - | 992112.3.73_15.peg | -
Dephospho Coenzyme A Kinase | ATP + Dephospho-CoA => ADP + CoA + H+ | cytoplasm | 2.7.1.24 | 992112.3.1229_12.peg | -
ATP:Pantothenate 4-Phosphotransferase | ATP + pantetheine <=> ADP + H+ + Pantetheine 4-phosphate | cytoplasm | 2.7.1.33 | 992112.3.1257_9.peg | -
(R)-4-Phosphopantothenate:L-Cysteine Ligase Ec:6.3.2.5 | D-4-Phosphopantothenate + CTP + L-cysteine => N-((R)-4-Phosphopantothenoyl)-L-cysteine + CMP + H+ + Diphosphate | cytoplasm | 6.3.2.5 | 992112.3.1238.peg | -

Genes: AYS40_RS05810, 992112.3.1229_12.peg, AYS40_RS07465, WP_001207559.1, 992112.3.1504.peg, 992112.3.225.peg, 992112.3.1257_9.peg, 992112.3.1238.peg, AYS40_RS05980, 992112.3.73_15.peg